One subsystem of Path2Models BMID000000142534, a genome-scale metabolic model of Enterobacter cloacae subsp. dissolvens SDM: 4 reactions and 3 genes.
The model assigns no subsystems; reactions are grouped by the KEGG pathway of their KEGG reaction, so a group may be only a fragment of its pathway. Arrows are two-way because the pipeline did not curate directions.

reaction | equation | compartment | EC | gene rule | PMID
Donor:hydrogen-peroxide oxidoreductase | 4-hydroxycinnamyl alcohol ⇌ p-hydroxyphenyl lignin | intracellular | 1.11.1.21, 1.11.1.7 | A3UG_22385 | -
Donor:hydrogen-peroxide oxidoreductase | coniferol ⇌ guaiacyl lignin | intracellular | 1.11.1.21, 1.11.1.7 | A3UG_22385 | -
Donor:hydrogen-peroxide oxidoreductase | sinapyl alcohol ⇌ syringal lignin | intracellular | 1.11.1.21, 1.11.1.7 | A3UG_22385 | -
beta-D-Glucosyl-2-coumarinate glucohydrolase | H2O + cis-beta-D-glucosyl-2-hydroxycinnamate ⇌ cis-2-coumarate + D-glucopyranose | intracellular | 3.2.1.21 | A3UG_09305 or A3UG_15490 | -

Genes: A3UG_22385, A3UG_09305, A3UG_15490

Subsystem: Phenylpropanoid biosynthesis